Glycine, serine and threonine metabolism in an organism or community that the file does not name
Subsystem of SRR22360833_bin.26 (ParkinsonLab/Chicken_microbiome), a genome-scale metabolic model of an organism or community that the file does not name. It holds 4 reactions.
The model file names no subsystems; reactions are grouped by the subsystem or pathway that their identifiers have in BiGG, VMH, KEGG or MetaCyc, so a group may be only a fragment of its pathway.

- S-Adenosyl-L-methionine + Glycine ⇌ H+ + S-Adenosyl-homocysteine + Sarcosine in the cytosol. S-Adenosyl-L-methionine:glycine N-methyltransferase (EC 2.1.1.156, 2.1.1.162, 2.1.1.20), no gene assigned.
- ATP + L-Aspartate ⇌ ADP + 4-Phospho-L-aspartate in the cytosol. ATP:L-aspartate 4-phosphotransferase (EC 2.7.2.4), no gene assigned.
- Phosphate + NADP + L-Aspartate4-semialdehyde ⇌ H+ + NADPH + 4-Phospho-L-aspartate in the cytosol. L-Aspartate-4-semialdehyde:NADP+ oxidoreductase (phosphorylating) (EC 1.2.1.11), no gene assigned.
- H2O + NADP + Betaine aldehyde ⇌ 2 H+ + NADPH + BET in the cytosol. p-Cumic alcohol:NADP+ oxidoreductase (EC 1.2.1.8), no gene assigned.